Amino sugar and nucleotide sugar metabolism in Ligilactobacillus ruminis
Subsystem of Lactobacillus ruminis strain DPC 6830 (Tjmoutinho/Lactobacillus), a genome-scale metabolic model of Ligilactobacillus ruminis. It holds 15 reactions and 16 genes.
The model file names no subsystems; reactions are grouped by the subsystem or pathway that their identifiers have in BiGG, VMH, KEGG or MetaCyc, so a group may be only a fragment of its pathway.

1. CDP-3,6-dideoxy-D-glucose 2-epimerase, EC 5.1.3.10
   CDPparatose ⇌ CDPtyvelose  (cytosol)
   Genes: 1623_._11_._peg_._445

2. N-Acetyl-D-glucosamine-6-phosphate amidohydrolase, EC 3.5.1.25
   H2O + N-Acetyl-D-glucosamine 6-phosphate ⇌ Acetate + D-Glucosamine phosphate  (cytosol)
   Genes: 1623_._11_._peg_._1032

3. D-glucosamine-6-phosphate aminohydrolase (ketol isomerizing), EC 3.5.99.6
   H2O + D-Glucosamine phosphate → NH3 + D-fructose-6-phosphate  (cytosol)
   Genes: 1623_._11_._peg_._654

4. D-Glucosamine 1-phosphate 1,6-phosphomutase, EC 5.4.2.10
   D-Glucosamine1-phosphate ⇌ D-Glucosamine phosphate  (cytosol)
   Genes: 1623_._11_._peg_._2162 or 1623_._11_._peg_._494

5. UTP:alpha-D-xylose-1-phosphate uridylyltransferase, EC 2.7.7.11
   UTP + alpha-D-Xylose 1-phosphate ⇌ PPi + H+ + UDP-xylose  (cytosol)
   Genes: 1623_._11_._peg_._52 or 1623_._11_._peg_._53

6. UDP-N-acetylmuramate:NADP+ oxidoreductase, EC 1.1.1.158, 1.3.1.98
   NADP + UDP-MurNAc ⇌ NADPH + H+ + UDP-N-acetylglucosamine enolpyruvate  (cytosol)
   Genes: 1623_._11_._peg_._448

7. Phosphoenolpyruvate:UDP-N-acetyl-D-glucosamine 1-carboxyvinyl-transferase, EC 2.5.1.7
   UDP-N-acetylglucosamine + Phosphoenolpyruvate ⇌ Phosphate + UDP-N-acetylglucosamine enolpyruvate  (cytosol)
   Genes: 1623_._11_._peg_._1745 or 1623_._11_._peg_._997

8. Acetyl-CoA:D-glucosamine-1-phosphate N-acetyltransferase, EC 2.3.1.157
   Acetyl-CoA + D-Glucosamine1-phosphate → CoA + H+ + N-Acetyl-D-glucosamine1-phosphate  (cytosol)
   Genes: 1623_._11_._peg_._1791 and 1623_._11_._peg_._1791

9. UTP:N-acetyl-alpha-D-glucosamine-1-phosphate uridylyltransferase, EC 2.7.7.23
   UTP + N-Acetyl-D-glucosamine1-phosphate ⇌ PPi + UDP-N-acetylglucosamine  (cytosol)
   Genes: (1623_._11_._peg_._1791 and 1623_._11_._peg_._1791) or 1623_._11_._peg_._2157

10. UDP-N-acetyl-D-glucosamine 2-epimerase, EC 3.2.1.183, 5.1.3.14
   H2O + UDP-N-acetylglucosamine → UDP + N-Acetyl-D-mannosamine  (cytosol)
   Genes: 1623_._11_._peg_._445

11. ATP:N-acyl-D-mannosamine 6-phosphotransferase, EC 2.7.1.60
   ATP + N-Acetyl-D-mannosamine ⇌ ADP + H+ + N-Acetylmannosamine 6-phosphate  (cytosol)
   Genes: 1623_._11_._peg_._899

12. UDP-N-acetyl-D-glucosamine 4-epimerase, EC 5.1.3.2, 5.1.3.7
   UDP-N-acetylglucosamine ⇌ UDP-N-acetyl-D-galactosamine  (cytosol)
   Genes: 1623_._11_._peg_._631

13. UDP-N-acetyl-D-glucosamine 2-epimerase, EC 5.1.3.14
   UDP-N-acetylglucosamine ⇌ UDP-N-acetyl-D-mannosamine  (cytosol)
   Genes: 1623_._11_._peg_._445

14. ATP:D-galacturonate 1-phosphotransferase, EC 2.7.1.44
   ATP + D-Galacturonate ⇌ ADP + H+ + D-Galacturonate 1-phosphate  (cytosol)
   Genes: 1623_._11_._peg_._1862

15. UDP-N-acetyl-D-glucosaminuronate 4-epimerase, EC 5.1.3.-
   UDP-N-acetyl-D-glucosaminouronate ⇌ UDP-N-acetyl-D-galactosaminuronic acid  (cytosol)
   Genes: 1623_._11_._peg_._1094

Genes: 1623_._11_._peg_._445, 1623_._11_._peg_._631, 1623_._11_._peg_._1032, 1623_._11_._peg_._52, 1623_._11_._peg_._53, 1623_._11_._peg_._899, 1623_._11_._peg_._654, 1623_._11_._peg_._448, 1623_._11_._peg_._1745, 1623_._11_._peg_._997, 1623_._11_._peg_._1791, 1623_._11_._peg_._1862, 1623_._11_._peg_._2162, 1623_._11_._peg_._494, 1623_._11_._peg_._1094, 1623_._11_._peg_._2157